Methane metabolism - Klebsiella pneumoniae subsp. pneumoniae KPNIH31
KEGG pathway kpy00680
Organism: Klebsiella pneumoniae subsp. pneumoniae KPNIH31 (Prokaryotes > Bacteria > Enterobacteria > Klebsiella)
The steps and any description are KEGG's general ones. This genome's genes are matched to them by orthology.
Class: Metabolism > Energy metabolism

## Formaldehyde assimilation, ribulose monophosphate pathway (module M00345, complete in this genome)
Step 1: D-Ribulose 5-phosphate + Formaldehyde <=> D-arabino-Hex-3-ulose 6-phosphate (R05338, EC 4.1.2.43). Catalysed by 3-hexulose-6-phosphate synthase: KPNIH31_18210.
Step 2: D-arabino-Hex-3-ulose 6-phosphate <=> D-Fructose 6-phosphate (R05339, EC 5.3.1.27). Catalysed by 6-phospho-3-hexuloisomerase: KPNIH31_18205.
Step 3: D-Fructose 6-phosphate => D-Fructose 1,6-bisphosphate. ATP + D-Fructose 6-phosphate <=> ADP + D-Fructose 1,6-bisphosphate (R00756, EC 2.7.1.11). Catalysed by 6-phosphofructokinase 1: KPNIH31_00240, KPNIH31_00395; 6-phosphofructokinase 2: KPNIH31_15325.
Step 4: D-Fructose 1,6-bisphosphate <=> D-Glyceraldehyde 3-phosphate. D-Fructose 1,6-bisphosphate <=> Glycerone phosphate + D-Glyceraldehyde 3-phosphate (R01068, EC 4.1.2.13). Catalysed by fructose-bisphosphate aldolase, class II: KPNIH31_00255, KPNIH31_05830, KPNIH31_21515; fructose-bisphosphate aldolase, class I: KPNIH31_17180.

## Serine biosynthesis, glycerate-3P => serine (module M00020, complete in this genome)
Step 1: 3-Phospho-D-glycerate => 3-Phosphonooxypyruvate. 3-Phospho-D-glycerate + NAD+ <=> 3-Phosphonooxypyruvate + NADH + H+ (R01513, EC 1.1.1.95). Catalysed by D-3-phosphoglycerate dehydrogenase / 2-oxoglutarate reductase: KPNIH31_02830, KPNIH31_07435, KPNIH31_12295, KPNIH31_21475.
Step 2: 3-Phosphonooxypyruvate => O-Phospho-L-serine. O-Phospho-L-serine + 2-Oxoglutarate <=> 3-Phosphonooxypyruvate + L-Glutamate (R04173, EC 2.6.1.52). Catalysed by phosphoserine aminotransferase: KPNIH31_08985.
Step 3: O-Phospho-L-serine => L-Serine. O-Phospho-L-serine + H2O <=> L-Serine + Orthophosphate (R00582, EC 3.1.3.3). Catalysed by phosphoserine phosphatase: serB (KPNIH31_04310).

## Further reactions
Glycine => L-Serine. 5,10-Methylenetetrahydrofolate + Glycine + H2O <=> Tetrahydrofolate + L-Serine (R00945, EC 2.1.2.1). Catalysed by glycine hydroxymethyltransferase: KPNIH31_19140.
2-Phospho-D-glycerate <=> Phosphoenolpyruvate. 2-Phospho-D-glycerate <=> Phosphoenolpyruvate + H2O (R00658, EC 4.2.1.11). Catalysed by enolase 1/2/3: eno (KPNIH31_20375).
Phosphoenolpyruvate => Oxaloacetate. Orthophosphate + Oxaloacetate <=> H2O + Phosphoenolpyruvate + CO2 (R00345, EC 4.1.1.31). Catalysed by phosphoenolpyruvate carboxylase: KPNIH31_00510.
Oxaloacetate => (S)-Malate. (S)-Malate + NAD+ <=> Oxaloacetate + NADH + H+ (R00342, EC 1.1.1.37). Catalysed by malate dehydrogenase: KPNIH31_23225.
Acetate <=> Acetyl phosphate. ATP + Acetate <=> ADP + Acetyl phosphate (R00315, EC 2.7.2.1). Catalysed by acetate kinase: KPNIH31_17890.
Acetyl phosphate <=> Acetyl-CoA. Acetyl-CoA + Orthophosphate <=> CoA + Acetyl phosphate (R00230, EC 2.3.1.8). Catalysed by phosphate acetyltransferase: KPNIH31_17895.
Acetate <=> Acetyl-CoA. ATP + Acetate + CoA <=> AMP + Diphosphate + Acetyl-CoA (R00235, EC 6.2.1.1). Catalysed by acetyl-CoA synthetase: KPNIH31_01765.
(2R)-3-Sulfolactate => 3-Sulfopyruvate. (2R)-3-Sulfolactate + NAD+ <=> 3-Sulfopyruvate + NADH + H+ (R07136, EC 1.1.1.37). Catalysed by malate dehydrogenase: KPNIH31_23225.
D-Fructose 1,6-bisphosphate => D-Fructose 6-phosphate. D-Fructose 1,6-bisphosphate + H2O <=> D-Fructose 6-phosphate + Orthophosphate (R00762, EC 3.1.3.11). Catalysed by fructose-1,6-bisphosphatase II: KPNIH31_25080; fructose-1,6-bisphosphatase I: KPNIH31_02580.
L-Serine => 5,10-Methylenetetrahydromethanopterin. L-Serine + 5,6,7,8-Tetrahydromethanopterin <=> 5,10-Methylenetetrahydromethanopterin + Glycine + H2O (R09099, EC 2.1.2.1). Catalysed by glycine hydroxymethyltransferase: KPNIH31_19140.
2-Phospho-D-glycerate <=> 3-Phospho-D-glycerate (R01518, EC 5.4.2.11, 5.4.2.12). Catalysed by 2,3-bisphosphoglycerate-dependent phosphoglycerate mutase: gpmA (KPNIH31_08075); 2,3-bisphosphoglycerate-independent phosphoglycerate mutase: KPNIH31_24845; 2,3-bisphosphoglycerate-dependent phosphoglycerate mutase: KPNIH31_04275.
Formate => CO2. Formate + NAD+ <=> H+ + CO2 + NADH (R00519, EC 1.17.1.9). Catalysed by formate dehydrogenase major subunit: KPNIH31_00220, KPNIH31_00225; formate dehydrogenase iron-sulfur subunit: KPNIH31_00215; formate dehydrogenase subunit gamma: KPNIH31_00210.
CO2 => Formate. CO2 + Hydrogen <=> Formate (R12754, EC 1.17.98.5). Catalysed by formate dehydrogenase (hydrogenase) / hydrogen-dependent carbon dioxide reductase: KPNIH31_01785, KPNIH31_01790, KPNIH31_14495.
Pyruvate => Phosphoenolpyruvate. ATP + Pyruvate + H2O <=> AMP + Phosphoenolpyruvate + Orthophosphate (R00199, EC 2.7.9.2). Catalysed by pyruvate, water dikinase: KPNIH31_14880.
S-(Hydroxymethyl)glutathione => S-Formylglutathione. S-(Hydroxymethyl)glutathione + NAD+ <=> S-Formylglutathione + NADH + H+ (R06983, EC 1.1.1.284). Catalysed by S-(hydroxymethyl)glutathione dehydrogenase / alcohol dehydrogenase: KPNIH31_13965.
S-Formylglutathione => Formate. S-Formylglutathione + H2O <=> Formate + Glutathione (R00527, EC 3.1.2.12). Catalysed by S-formylglutathione hydrolase: KPNIH31_17400.

## Modules complete in this genome
Serine biosynthesis, glycerate-3P => serine (M00020)
Formaldehyde assimilation, ribulose monophosphate pathway (M00345)
